382_genome (pavan-kumar-s/community_modelling): chlorosalicylate degradation
Organism: an organism or community that the file does not name
3 reactions and 6 genes.

- H+ + NADH + Maleylacetate → NAD + 3-Oxoadipate in the cytosol. 3-oxoadipate:NAD+ oxidoreductase (EC 1.3.1.32), encoded by NODE_1_3634426_3632957 or NODE_1_2304621_2303086 or NODE_1_39942_41363 or NODE_1_1273578_1275023 or NODE_1_16420_17856 or NODE_1_124058_122715.
- H+ + NADPH + Maleylacetate → NADP + 3-Oxoadipate in the cytosol. 3-oxoadipate:NADP+ oxidoreductase (EC 1.3.1.32), encoded by NODE_1_3634426_3632957 or NODE_1_2304621_2303086 or NODE_1_39942_41363 or NODE_1_1273578_1275023 or NODE_1_16420_17856 or NODE_1_124058_122715.
- H+ + NADH + 5-Methylmaleylacetate → NAD + 2-Methyl-3-oxoadipate in the cytosol. maleylacetate reductase (EC 1.3.1.32), encoded by NODE_1_3634426_3632957 or NODE_1_2304621_2303086 or NODE_1_39942_41363 or NODE_1_1273578_1275023 or NODE_1_16420_17856 or NODE_1_124058_122715.

Genes: NODE_1_3634426_3632957, NODE_1_2304621_2303086, NODE_1_39942_41363, NODE_1_1273578_1275023, NODE_1_16420_17856, NODE_1_124058_122715